Pathway: Metabolic pathways - Rhynchophorus ferrugineus (red palm weevil) (part 6 of 7)
KEGG pathway rfg01100
Organism: Rhynchophorus ferrugineus (red palm weevil) (Eukaryotes > Animals > Insects > Coleoptera)
Projected from a reference pathway through KEGG orthologs, so not all of it need apply to this organism.

Further reactions:
  Links Enzyme N6-(lipoyl)lysine + 4-Methyl-2-oxopentanoate and [Dihydrolipoyllysine-residue (2-methylpropanoyl)transferase] S-(3-methylbutanoyl)dihydrolipoyllysine. 4-Methyl-2-oxopentanoate + Enzyme N6-(lipoyl)lysine <=> [Dihydrolipoyllysine-residue (2-methylpropanoyl)transferase] S-(3-methylbutanoyl)dihydrolipoyllysine + CO2 (R01702, EC 1.2.4.4). Catalysed by 2-oxoisovalerate dehydrogenase E1 component subunit alpha: BckdhA; 2-oxoisovalerate dehydrogenase E1 component subunit beta: BckdhB.
  L-Arginine <=> N(omega)-Hydroxyarginine. L-Arginine + Oxygen + NADPH + H+ <=> N(omega)-Hydroxyarginine + NADP+ + H2O (R00558, EC 1.14.13.39). Catalysed by nitric-oxide synthase, brain: Nos (143191849).
  N(omega)-Hydroxyarginine <=> Nitric oxide. NADPH + 2 N(omega)-Hydroxyarginine + 2 Oxygen + H+ <=> NADP+ + 2 Nitric oxide + 2 L-Citrulline + 2 H2O (R00111, EC 1.14.13.39). Catalysed by nitric-oxide synthase, brain: Nos.
  D-Arginine <=> 5-Guanidino-2-oxopentanoate. D-Arginine + H2O + Oxygen <=> 5-Guanidino-2-oxopentanoate + Ammonia + Hydrogen peroxide (R02923, EC 1.4.3.3). Catalysed by D-amino-acid oxidase: Daao2.
  L-Citrulline <=> L-Arginine. 2 L-Arginine + 4 Oxygen + 3 NADPH + 3 H+ <=> 2 Nitric oxide + 2 L-Citrulline + 3 NADP+ + 4 H2O (R00557, EC 1.14.13.39). Catalysed by nitric-oxide synthase, brain: Nos.
  Pyridoxamine phosphate <=> Pyridoxamine. ATP + Pyridoxamine <=> ADP + Pyridoxamine phosphate (R02493, EC 2.7.1.35). Catalysed by pyridoxine kinase: Pdxk.
  Pyridoxamine phosphate <=> Pyridoxamine. Pyridoxamine + Orthophosphate <=> Pyridoxamine phosphate + H2O (R02494, EC 3.1.3.74). Catalysed by pyridoxal phosphate phosphatase PHOSPHO2: 143202302.
  Androstenedione <=> 5alpha-Androstane-3,17-dione. 5alpha-Androstane-3,17-dione + NADP+ <=> Androstenedione + NADPH + H+ (R10242, EC 1.3.1.22). Catalysed by 3-oxo-5-alpha-steroid 4-dehydrogenase 3 / polyprenol reductase: 143204919.
  Androsterone <=> Androsterone glucuronide. Androsterone + UDP-glucuronate <=> Androsterone glucuronide + UDP (R02478, EC 2.4.1.17). Catalysed by glucuronosyltransferase: 143204687.
  Estrone <=> Estradiol-17beta. Estradiol-17beta + NAD+ <=> Estrone + NADH + H+ (R02352, EC 1.1.1.62). Catalysed by 17beta-estradiol 17-dehydrogenase / very-long-chain 3-oxoacyl-CoA reductase: spidey (143197743); 17beta-estradiol 17-dehydrogenase / 3alpha(17beta)-hydroxysteroid dehydrogenase (NAD+) / 3-oxoacyl-[acyl-carrier protein] reductase alpha subunit: 143206718.
  Estriol <=> 16alpha-Hydroxyestrone. Estriol + NAD+ <=> 16alpha-Hydroxyestrone + NADH + H+ (R04681, EC 1.1.1.62). Catalysed by 17beta-estradiol 17-dehydrogenase / very-long-chain 3-oxoacyl-CoA reductase: spidey; 17beta-estradiol 17-dehydrogenase / 3alpha(17beta)-hydroxysteroid dehydrogenase (NAD+) / 3-oxoacyl-[acyl-carrier protein] reductase alpha subunit: 143206718.
  Estriol <=> 16alpha-Hydroxyestrone. Estriol + NADP+ <=> 16alpha-Hydroxyestrone + NADPH + H+ (R04682, EC 1.1.1.62). Catalysed by 17beta-estradiol 17-dehydrogenase / very-long-chain 3-oxoacyl-CoA reductase: spidey; 17beta-estradiol 17-dehydrogenase / 3alpha(17beta)-hydroxysteroid dehydrogenase (NAD+) / 3-oxoacyl-[acyl-carrier protein] reductase alpha subunit: 143206718.
  Estrone <=> Estradiol-17beta. Estradiol-17beta + NADP+ <=> Estrone + NADPH + H+ (R02353, EC 1.1.1.62). Catalysed by 17beta-estradiol 17-dehydrogenase / very-long-chain 3-oxoacyl-CoA reductase: spidey; 17beta-estradiol 17-dehydrogenase / 3alpha(17beta)-hydroxysteroid dehydrogenase (NAD+) / 3-oxoacyl-[acyl-carrier protein] reductase alpha subunit: 143206718.
  Thymidine <=> dTMP. dTMP + H2O <=> Thymidine + Orthophosphate (R01569, EC 3.1.3.5, 3.1.3.89). Catalysed by 5'-nucleotidase: Nt5b, 143195332; 5'-deoxynucleotidase: 143201519; 5'-nucleotidase: 143193341.
  Biotin <=> Biotinyl-5'-AMP. ATP + Biotin <=> Diphosphate + Biotinyl-5'-AMP (R01074, EC 6.3.4.10, 6.3.4.11, 6.3.4.15, 6.3.4.9). Catalysed by biotin---protein ligase: Hcs (143192803).
  Biotinyl-5'-AMP <=> Holo-[carboxylase]. Biotinyl-5'-AMP + Apo-[carboxylase] <=> AMP + Holo-[carboxylase] (R05145, EC 6.3.4.10, 6.3.4.11, 6.3.4.15, 6.3.4.9). Catalysed by biotin---protein ligase: Hcs.
  HCO3- <=> CO2. HCO3- + H+ <=> CO2 + H2O (R10092, EC 4.2.1.1). Catalysed by carbonic anhydrase: CAH1 (143204177).
  Maltose <=> D-Glucose. Maltose + H2O <=> 2 D-Glucose (R00028, EC 3.2.1.20). Catalysed by alpha-glucosidase: 143201872.
  S-Adenosyl-L-homocysteine <=> S-Adenosyl-L-methionine. S-Adenosyl-L-methionine + Glycine <=> S-Adenosyl-L-homocysteine + Sarcosine (R00367, EC 2.1.1.20). Catalysed by glycine N-methyltransferase: Gnmt (143205001).
  6-Pyruvoyltetrahydropterin <=> 6-Lactoyl-5,6,7,8-tetrahydropterin. 6-Lactoyl-5,6,7,8-tetrahydropterin + NADP+ <=> 6-Pyruvoyltetrahydropterin + NADPH + H+ (R04285, EC 1.1.1.21). Catalysed by aldehyde reductase: 143191616.
  6-Lactoyl-5,6,7,8-tetrahydropterin <=> Tetrahydrobiopterin. Tetrahydrobiopterin + NADP+ <=> 6-Lactoyl-5,6,7,8-tetrahydropterin + NADPH + H+ (R01813, EC 1.1.1.153). Catalysed by sepiapterin reductase: Sptr.
  7,8-Dihydrobiopterin <=> Sepiapterin. 7,8-Dihydrobiopterin + NADP+ <=> Sepiapterin + NADPH + H+ (R02975, EC 1.1.1.153). Catalysed by sepiapterin reductase: Sptr.
  Tetrahydrobiopterin <=> 4a-Hydroxytetrahydrobiopterin. L-Phenylalanine + Tetrahydrobiopterin + Oxygen <=> L-Tyrosine + 4a-Hydroxytetrahydrobiopterin (R07211, EC 1.14.16.1). Catalysed by phenylalanine-4-hydroxylase: Hn.
  4a-Hydroxytetrahydrobiopterin <=> Dihydrobiopterin. 4a-Hydroxytetrahydrobiopterin <=> Dihydrobiopterin + H2O (R04734, EC 4.2.1.96). Catalysed by 4a-hydroxytetrahydrobiopterin dehydratase: Pcd (143201677).
  Tetrahydrobiopterin <=> 4a-Hydroxytetrahydrobiopterin. L-Tyrosine + Tetrahydrobiopterin + Oxygen <=> 3,4-Dihydroxy-L-phenylalanine + 4a-Hydroxytetrahydrobiopterin (R07212, EC 1.14.16.2). Catalysed by tyrosine 3-monooxygenase: ple.
  Tetrahydrobiopterin <=> 4a-Hydroxytetrahydrobiopterin. L-Tryptophan + Tetrahydrobiopterin + Oxygen <=> 5-Hydroxy-L-tryptophan + 4a-Hydroxytetrahydrobiopterin (R07213, EC 1.14.16.4). Catalysed by tryptophan 5-monooxygenase: Trhn.
  Tetrahydrobiopterin <=> 6-(1'-Hydroxy-2'-oxopropyl)-tetrahydropterin. Tetrahydrobiopterin + NADP+ <=> 6-(1'-Hydroxy-2'-oxopropyl)-tetrahydropterin + NADPH + H+ (R11764, EC 1.1.1.21). Catalysed by aldehyde reductase: 143191616.
  6-(1'-Hydroxy-2'-oxopropyl)-tetrahydropterin <=> 6-Pyruvoyltetrahydropterin. 6-(1'-Hydroxy-2'-oxopropyl)-tetrahydropterin + NADP+ <=> 6-Pyruvoyltetrahydropterin + NADPH + H+ (R11763, EC 1.1.1.153). Catalysed by sepiapterin reductase: Sptr.
  N-Acetylneuraminate <=> N-Acetyl-D-mannosamine. N-Acetylneuraminate <=> N-Acetyl-D-mannosamine + Pyruvate (R01811, EC 4.1.3.3). Catalysed by N-acetylneuraminate lyase: l(2)05714 (143201280), 143201504, 143201505.
  Very-long-chain acyl-CoA <=> Very-long-chain trans-2,3-dehydroacyl-CoA. Very-long-chain acyl-CoA + NADP+ <=> Very-long-chain trans-2,3-dehydroacyl-CoA + NADPH + H+ (R10828, EC 1.3.1.93). Catalysed by very-long-chain enoyl-CoA reductase: Sc2 (143197652).
  Sphinganine <=> Sphinganine 1-phosphate. ATP + Sphinganine <=> ADP + Sphinganine 1-phosphate (R02976, EC 2.7.1.91). Catalysed by sphingosine kinase: Sk2.
  Sphinganine 1-phosphate <=> Ethanolamine phosphate. Sphinganine 1-phosphate <=> Ethanolamine phosphate + Hexadecanal (R02464, EC 4.1.2.27). Catalysed by sphinganine-1-phosphate aldolase: Sply.
  Ethanolamine phosphate <=> Acetaldehyde. Ethanolamine phosphate + H2O <=> Acetaldehyde + Ammonia + Orthophosphate (R00748, EC 4.2.3.2). Catalysed by ethanolamine-phosphate phospho-lyase: 143193179.
  Sphinganine <=> Dihydroceramide. Dihydroceramide + H2O <=> Fatty acid + Sphinganine (R06518, EC 3.5.1.23). Catalysed by neutral ceramidase: 143196121.
  Sphinganine <=> Sphinganine 1-phosphate. Sphinganine 1-phosphate + H2O <=> Sphinganine + Orthophosphate (R06520, EC 3.1.3.4, 3.1.3.-). Catalysed by sphingosine-1-phosphate phosphatase 1: 143199336.
  Phytosphingosine <=> Phytoceramide. Phytoceramide + H2O <=> Fatty acid + Phytosphingosine (R06528, EC 3.5.1.23). Catalysed by neutral ceramidase: 143196121.
  N-Acylsphingosine <=> Ceramide 1-phosphate. ATP + N-Acylsphingosine <=> ADP + Ceramide 1-phosphate (R01495, EC 2.7.1.138). Catalysed by ceramide kinase: Cerk (143197169).
  N-Acylsphingosine <=> Sphingosine. Acyl-CoA + Sphingosine <=> CoA + N-Acylsphingosine (R01496, EC 2.3.1.291). Catalysed by sphingoid base N-palmitoyltransferase: schlank.
  Sphingosine <=> Sphingosine 1-phosphate. Sphingosine 1-phosphate + H2O <=> Sphingosine + Orthophosphate (R06521, EC 3.1.3.4, 3.1.3.-). Catalysed by sphingosine-1-phosphate phosphatase 1: 143199336.
  N-Acylsphingosine <=> Glucosylceramide. Glucosylceramide + H2O <=> D-Glucose + N-Acylsphingosine (R01498, EC 3.2.1.45). Catalysed by non-lysosomal glucosylceramidase: 143196523.
  N-Acylsphingosine <=> Sphingomyelin. Sphingomyelin + H2O <=> N-Acylsphingosine + Choline phosphate (R02541, EC 3.1.4.12). Catalysed by sphingomyelin phosphodiesterase 2: nSMase (143205023); sphingomyelin phosphodiesterase 4: 143199946.
  N-Acylsphingosine <=> Ceramide 1-phosphate. Ceramide 1-phosphate + H2O <=> N-Acylsphingosine + Orthophosphate (R06522, EC 3.1.3.4, 3.1.3.-). Catalysed by sphingosine-1-phosphate phosphatase 1: 143199336.
  N-Acylsphingosine <=> Sphingomyelin. N-Acylsphingosine + Phosphatidylcholine <=> Sphingomyelin + 1,2-Diacyl-sn-glycerol (R08969, EC 2.7.8.27). Catalysed by sphingomyelin synthase / ceramide phosphoethanolamine synthase / phosphatidylethanolamine phospholipase C: 143198975.
  S-(Hydroxymethyl)glutathione <=> S-Formylglutathione. S-(Hydroxymethyl)glutathione + NAD+ <=> S-Formylglutathione + NADH + H+ (R06983, EC 1.1.1.284). Catalysed by S-(hydroxymethyl)glutathione dehydrogenase / alcohol dehydrogenase: Fdh.
  S-Formylglutathione <=> Formate. S-Formylglutathione + H2O <=> Formate + Glutathione (R00527, EC 3.1.2.12). Catalysed by S-formylglutathione hydrolase: 143202307.
  (GlcNAc)2 (Man)5 (Asn)1 <=> (GlcNAc)3 (Man)5 (Asn)1. UDP-N-acetyl-D-glucosamine + G00012 <=> UDP + G00013 (R05983, EC 2.4.1.101). Catalysed by alpha-1,3-mannosyl-glycoprotein beta-1,2-N-acetylglucosaminyltransferase: Mgat1 (143194940).
  (GalNAc)2 (GlcA)1 (S)2 <=> DWA-2. G12336 + H2O <=> DWA-2 + N-Acetylgalactosamine 4-sulfate (R07825, EC 3.2.1.35). Catalysed by hyaluronoglucosaminidase: 143193325.
  Molybdoenzyme molybdenum cofactor <=> Thio-molybdenum cofactor. Molybdoenzyme molybdenum cofactor + L-Cysteine + Reduced acceptor + H+ <=> Thio-molybdenum cofactor + L-Alanine + H2O + Acceptor (R11583, EC 2.8.1.9). Catalysed by molybdenum cofactor sulfurtransferase: mal (143192975).
  3-Methoxy-4-hydroxyphenylacetaldehyde <=> Homovanillate. 3-Methoxy-4-hydroxyphenylacetaldehyde + NAD+ + H2O <=> Homovanillate + NADH + H+ (R04888, EC 1.2.1.5). Catalysed by aldehyde dehydrogenase (NAD(P)+): 143195071.
  3-Methoxy-4-hydroxyphenylacetaldehyde <=> Homovanillate. 3-Methoxy-4-hydroxyphenylacetaldehyde + NADP+ + H2O <=> Homovanillate + NADPH + H+ (R04889, EC 1.2.1.5). Catalysed by aldehyde dehydrogenase (NAD(P)+): 143195071.
  gamma-L-Glutamyl-L-cysteine <=> 5-Oxoproline + L-Cysteine (R02743, EC 4.3.2.9). Catalysed by gamma-glutamylcyclotransferase: 143199354.
  5-Oxoproline <=> L-Glutamate. ATP + 5-Oxoproline + 2 H2O <=> ADP + Orthophosphate + L-Glutamate (R00251, EC 3.5.2.9). Catalysed by 5-oxoprolinase (ATP-hydrolysing): 143200758.
  Propanoate <=> Propanoyl-CoA. ATP + Propanoate + CoA <=> AMP + Diphosphate + Propanoyl-CoA (R00925, EC 6.2.1.1, 6.2.1.17). Catalysed by acetyl-CoA synthetase: AcCoAS; propionyl-CoA synthetase: 143190274.
  D-Tagatose 6-phosphate <=> D-Tagatose 1,6-bisphosphate. D-Tagatose 6-phosphate + ATP <=> D-Tagatose 1,6-bisphosphate + ADP (R03236, EC 2.7.1.11). Catalysed by 6-phosphofructokinase 1: Pfk.
  D-Tagatose 6-phosphate <=> D-Tagatose 1,6-bisphosphate. CTP + D-Tagatose 6-phosphate <=> CDP + D-Tagatose 1,6-bisphosphate (R03237, EC 2.7.1.11). Catalysed by 6-phosphofructokinase 1: Pfk.
  D-Tagatose 6-phosphate <=> D-Tagatose 1,6-bisphosphate. UTP + D-Tagatose 6-phosphate <=> UDP + D-Tagatose 1,6-bisphosphate (R03238, EC 2.7.1.11). Catalysed by 6-phosphofructokinase 1: Pfk.
  D-Tagatose 6-phosphate <=> D-Tagatose 1,6-bisphosphate. ITP + D-Tagatose 6-phosphate <=> IDP + D-Tagatose 1,6-bisphosphate (R03239, EC 2.7.1.11). Catalysed by 6-phosphofructokinase 1: Pfk.
  D-myo-Inositol 1,4,5-trisphosphate <=> 1D-myo-Inositol 1,4-bisphosphate. D-myo-Inositol 1,4,5-trisphosphate + H2O <=> 1D-myo-Inositol 1,4-bisphosphate + Orthophosphate (R03394, EC 3.1.3.56). Catalysed by inositol polyphosphate 5-phosphatase INPP5J/K: 143197898.
  1D-myo-Inositol 1,4-bisphosphate <=> myo-Inositol 4-phosphate. 1D-myo-Inositol 1,4-bisphosphate + H2O <=> myo-Inositol 4-phosphate + Orthophosphate (R03393, EC 3.1.3.57). Catalysed by inositol polyphosphate 1-phosphatase: Ipp.
  D-myo-Inositol 1,4,5-trisphosphate <=> 1D-myo-Inositol 1,3,4,5-tetrakisphosphate. 1D-myo-Inositol 1,3,4,5-tetrakisphosphate + H2O <=> D-myo-Inositol 1,4,5-trisphosphate + Orthophosphate (R03434, EC 3.1.3.62). Catalysed by multiple inositol-polyphosphate phosphatase / 2,3-bisphosphoglycerate 3-phosphatase: Mipp1, Mipp2.
  1D-myo-Inositol 1,3,4,5-tetrakisphosphate <=> 1D-myo-Inositol 1,3,4-trisphosphate. ATP + 1D-myo-Inositol 1,3,4-trisphosphate <=> ADP + 1D-myo-Inositol 1,3,4,5-tetrakisphosphate (R03428, EC 2.7.1.159). Catalysed by inositol-1,3,4-trisphosphate 5/6-kinase / inositol-tetrakisphosphate 1-kinase: 143204728.
  D-myo-Inositol 1,4,5-trisphosphate <=> 1D-myo-Inositol 1,4,5,6-tetrakisphosphate. ATP + D-myo-Inositol 1,4,5-trisphosphate <=> ADP + 1D-myo-Inositol 1,4,5,6-tetrakisphosphate (R05800, EC 2.7.1.151). Catalysed by inositol-polyphosphate multikinase: Ipk2.
  1D-myo-Inositol 1,4,5,6-tetrakisphosphate <=> 1D-myo-Inositol 1,3,4,5,6-pentakisphosphate. ATP + 1D-myo-Inositol 1,4,5,6-tetrakisphosphate <=> ADP + 1D-myo-Inositol 1,3,4,5,6-pentakisphosphate (R05801, EC 2.7.1.151). Catalysed by inositol-polyphosphate multikinase: Ipk2.
  4-Aminobutyraldehyde <=> 4-Aminobutanoate. 4-Aminobutyraldehyde + NADP+ + H2O <=> 4-Aminobutanoate + NADPH + H+ (R01986, EC 1.2.1.3). Catalysed by aldehyde dehydrogenase (NAD+): 143195058, 143199983, 143203973; aldehyde dehydrogenase family 7 member A1: Aldh7A1.
  4-Aminobutyraldehyde <=> 4-Aminobutanoate. 4-Aminobutyraldehyde + NAD+ + H2O <=> 4-Aminobutanoate + NADH + H+ (R02549, EC 1.2.1.3). Catalysed by aldehyde dehydrogenase (NAD+): 143195058, 143199983, 143203973; aldehyde dehydrogenase family 7 member A1: Aldh7A1.
  Putrescine <=> N-Acetylputrescine. Acetyl-CoA + Putrescine <=> CoA + N-Acetylputrescine (R01154, EC 2.3.1.57). Catalysed by diamine N-acetyltransferase: 143202230.
  Spermidine <=> Spermine. S-Adenosylmethioninamine + Spermidine <=> 5'-Methylthioadenosine + Spermine (R02869, EC 2.5.1.22). Catalysed by spermine synthase: Sms (143193343).
  3-Methoxy-4-hydroxyphenylglycolaldehyde <=> 3-Methoxy-4-hydroxymandelate. 3-Methoxy-4-hydroxyphenylglycolaldehyde + NAD+ + H2O <=> 3-Methoxy-4-hydroxymandelate + NADH + H+ (R04891, EC 1.2.1.5). Catalysed by aldehyde dehydrogenase (NAD(P)+): 143195071.
  3-Methoxy-4-hydroxyphenylglycolaldehyde <=> 3-Methoxy-4-hydroxymandelate. 3-Methoxy-4-hydroxyphenylglycolaldehyde + NADP+ + H2O <=> 3-Methoxy-4-hydroxymandelate + NADPH + H+ (R04892, EC 1.2.1.5). Catalysed by aldehyde dehydrogenase (NAD(P)+): 143195071.
  3,4-Dihydroxymandelaldehyde <=> 3,4-Dihydroxyphenylethyleneglycol. 3,4-Dihydroxyphenylethyleneglycol + NAD+ <=> 3,4-Dihydroxymandelaldehyde + NADH + H+ (R04880, EC 1.1.1.1). Catalysed by S-(hydroxymethyl)glutathione dehydrogenase / alcohol dehydrogenase: Fdh.
  3,4-Dihydroxymandelaldehyde <=> 3,4-Dihydroxymandelate. 3,4-Dihydroxymandelaldehyde + NAD+ + H2O <=> 3,4-Dihydroxymandelate + NADH + H+ (R04882, EC 1.2.1.5). Catalysed by aldehyde dehydrogenase (NAD(P)+): 143195071.
  3,4-Dihydroxymandelaldehyde <=> 3,4-Dihydroxymandelate. 3,4-Dihydroxymandelaldehyde + NADP+ + H2O <=> 3,4-Dihydroxymandelate + NADPH + H+ (R04883, EC 1.2.1.5). Catalysed by aldehyde dehydrogenase (NAD(P)+): 143195071.
  3'-Phosphoadenylyl sulfate <=> Adenylyl sulfate. 3'-Phosphoadenylyl sulfate + H2O <=> Adenylyl sulfate + Orthophosphate (R00508, EC 3.1.3.7). Catalysed by 3'(2'), 5'-bisphosphate nucleotidase: 143196529; Golgi-resident PAP phosphatase: 143199114.
  D-Galactose <=> Galactitol. D-Galactose + NADH + H+ <=> Galactitol + NAD+ (R01093, EC 1.1.1.21). Catalysed by aldehyde reductase: 143191616.
  D-Galactose <=> Galactitol. D-Galactose + NADPH + H+ <=> Galactitol + NADP+ (R01095, EC 1.1.1.21). Catalysed by aldehyde reductase: 143191616.
  Raffinose <=> Melibiose. Raffinose + H2O <=> Melibiose + D-Fructose (R02410, EC 3.2.1.26). Catalysed by beta-fructofuranosidase: 143205292.
  Stachyose <=> D-Gal alpha 1->6D-Gal alpha 1->6D-Glucose. Stachyose + H2O <=> D-Gal alpha 1->6D-Gal alpha 1->6D-Glucose + D-Fructose (R03635, EC 3.2.1.26). Catalysed by beta-fructofuranosidase: 143205292.
  1-Alkyl-2-acylglycerol <=> 1-Alkyl-2-acylglycerophosphoethanolamine. CDP-ethanolamine + 1-Alkyl-2-acylglycerol <=> CMP + 1-Alkyl-2-acylglycerophosphoethanolamine (R06364, EC 2.7.8.1). Catalysed by ethanolaminephosphotransferase: 143201728, bbc.
  sn-Glycerol 3-phosphate <=> Glycerone phosphate. sn-Glycerol 3-phosphate + NAD+ <=> Glycerone phosphate + NADH + H+ (R00842, EC 1.1.1.8). Catalysed by glycerol-3-phosphate dehydrogenase (NAD+): Gpdh1 (143190398).
  sn-Glycerol 3-phosphate <=> Glycerone phosphate. sn-Glycerol 3-phosphate + FAD <=> Glycerone phosphate + FADH2 (R00848, EC 1.1.5.3). Catalysed by glycerol-3-phosphate dehydrogenase: Gpo1 (143192330).
  Acylglycerone phosphate <=> O-Alkylglycerone phosphate. Acylglycerone phosphate + Long-chain alcohol <=> O-Alkylglycerone phosphate + Long-chain acid anion (R04311, EC 2.5.1.26). Catalysed by alkyldihydroxyacetonephosphate synthase: Agps (143206865).
  2-Acetyl-1-alkyl-sn-glycero-3-phosphocholine <=> 1-Organyl-2-lyso-sn-glycero-3-phosphocholine. Acetyl-CoA + 1-Organyl-2-lyso-sn-glycero-3-phosphocholine <=> CoA + 2-Acetyl-1-alkyl-sn-glycero-3-phosphocholine (R03437, EC 2.3.1.67). Catalysed by lysophosphatidylcholine acyltransferase / lyso-PAF acetyltransferase: LPCAT (143198665).
  1-Organyl-2-lyso-sn-glycero-3-phosphocholine <=> 1-Radyl-2-acyl-sn-glycero-3-phosphocholine. Acyl-CoA + 1-Organyl-2-lyso-sn-glycero-3-phosphocholine <=> CoA + 1-Radyl-2-acyl-sn-glycero-3-phosphocholine (R03438, EC 2.3.1.23). Catalysed by lysophosphatidylcholine acyltransferase / lyso-PAF acetyltransferase: LPCAT.
  1-Organyl-2-lyso-sn-glycero-3-phosphocholine <=> 1-Radyl-2-acyl-sn-glycero-3-phosphocholine. 1-Radyl-2-acyl-sn-glycero-3-phosphocholine + H2O <=> 1-Organyl-2-lyso-sn-glycero-3-phosphocholine + Carboxylate (R07387, EC 3.1.1.4). Catalysed by secretory phospholipase A2: 143189433, 143192512, 143196652, sPLA2A, GXIVsPLA2; phospholipase B1, membrane-associated: 143190365; calcium-independent phospholipase A2: iPLA2-VIA.
  2-Acetyl-1-alkyl-sn-glycero-3-phosphocholine <=> 1-Organyl-2-lyso-sn-glycero-3-phosphocholine. 2-Acetyl-1-alkyl-sn-glycero-3-phosphocholine + H2O <=> 1-Organyl-2-lyso-sn-glycero-3-phosphocholine + Acetate (R04452, EC 3.1.1.47). Catalysed by platelet-activating factor acetylhydrolase: 143206909; platelet-activating factor acetylhydrolase IB subunit alpha: Lis-1 (143206566); platelet-activating factor acetylhydrolase IB subunit beta/gamma: Paf-AHalpha (143203195).
  1,2-Diacyl-sn-glycerol <=> Phosphatidate. ATP + 1,2-Diacyl-sn-glycerol <=> ADP + Phosphatidate (R02240, EC 2.7.1.107). Catalysed by diacylglycerol kinase (ATP): rdgA (143196597).
  N-Acetyl-D-glucosamine 6-phosphate <=> D-Glucosamine 6-phosphate. N-Acetyl-D-glucosamine 6-phosphate + H2O <=> D-Glucosamine 6-phosphate + Acetate (R02059, EC 3.5.1.25). Catalysed by N-acetylglucosamine-6-phosphate deacetylase: 143190619.
  cis-4-Hydroxy-D-proline <=> 1-Pyrroline-4-hydroxy-2-carboxylate. cis-4-Hydroxy-D-proline + Oxygen <=> 1-Pyrroline-4-hydroxy-2-carboxylate + Hydrogen peroxide (R04221, EC 1.4.3.3). Catalysed by D-amino-acid oxidase: Daao2.
  Phytic acid <=> 1-Diphosinositol pentakisphosphate. ATP + Phytic acid <=> ADP + 1-Diphosinositol pentakisphosphate (R05799, EC 2.7.4.24). Catalysed by inositol-hexakisphosphate/diphosphoinositol-pentakisphosphate 1-kinase: l(1)G0196 (143195643).
  1-Diphosinositol pentakisphosphate <=> 1D-myo-Inositol 1,5-bis(diphosphate) 2,3,4,6-tetrakisphosphate. ATP + 1-Diphosinositol pentakisphosphate <=> ADP + 1D-myo-Inositol 1,5-bis(diphosphate) 2,3,4,6-tetrakisphosphate (R10548, EC 2.7.4.21). Catalysed by inositol-hexakisphosphate 5-kinase: Ip6k (143190448).
  Phytic acid <=> 5-PP-InsP5. ATP + Phytic acid <=> ADP + 5-PP-InsP5 (R09087, EC 2.7.4.21). Catalysed by inositol-hexakisphosphate 5-kinase: Ip6k.
  5-PP-InsP5 <=> 1D-myo-Inositol 1,5-bis(diphosphate) 2,3,4,6-tetrakisphosphate. ATP + 5-PP-InsP5 <=> ADP + 1D-myo-Inositol 1,5-bis(diphosphate) 2,3,4,6-tetrakisphosphate (R08964, EC 2.7.4.24). Catalysed by inositol-hexakisphosphate/diphosphoinositol-pentakisphosphate 1-kinase: l(1)G0196.
  1-Acylglycerol <=> 1-Acyl-sn-glycerol 3-phosphate. ATP + 1-Acylglycerol <=> ADP + 1-Acyl-sn-glycerol 3-phosphate (R02757, EC 2.7.1.94). Catalysed by acylglycerol kinase: Mulk (143205076).
  1-Acylglycerol <=> 1,2-Diacyl-sn-glycerol. Acyl-CoA + 1-Acylglycerol <=> CoA + 1,2-Diacyl-sn-glycerol (R03755, EC 2.3.1.22). Catalysed by 2-acylglycerol O-acyltransferase 2: 143195443.
  1-Acylglycerol <=> 1,2-Diacyl-sn-glycerol. 2,3-Dehydroacyl-CoA + 1-Acylglycerol <=> CoA + 1,2-Diacyl-sn-glycerol (R03756, EC 2.3.1.22). Catalysed by 2-acylglycerol O-acyltransferase 2: 143195443.
  Globoside <=> IV4-alpha-Gal-Gb4Cer. UDP-D-galactose + Globoside <=> UDP + IV4-alpha-Gal-Gb4Cer (R11376, EC 2.4.1.228). Catalysed by lactosylceramide 4-alpha-galactosyltransferase: 143196717, 143198585, 143200475.
  NORint <=> NOR2 antigen. UDP-D-galactose + NORint <=> UDP + NOR2 antigen (R11377, EC 2.4.1.228). Catalysed by lactosylceramide 4-alpha-galactosyltransferase: 143196717, 143198585, 143200475.
  Pectate <=> D-Galacturonate. Pectate + H2O <=> D-Galacturonate + Pectate (R01982, EC 3.2.1.15). Catalysed by polygalacturonase: 143191883, 143203840, 143203842, 143203843, 143203845, 143204052, 143205028, 143205152, 143205153.
  Phosphatidylethanolamine <=> Phosphatidate. Phosphatidylethanolamine + H2O <=> Ethanolamine + Phosphatidate (R02051, EC 3.1.4.4). Catalysed by phospholipase D1/2: Pld; phospholipase D3/4: 143190334.
  CDP-diacylglycerol <=> Phosphatidylglycerophosphate. CDP-diacylglycerol + sn-Glycerol 3-phosphate <=> CMP + Phosphatidylglycerophosphate (R01801, EC 2.7.8.5). Catalysed by CDP-diacylglycerol---glycerol-3-phosphate 3-phosphatidyltransferase: PGS1 (143198505).
  D-Glucose 6-phosphate <=> D-Glucose. ATP + D-Glucose <=> ADP + D-Glucose 6-phosphate (R00299, EC 2.7.1.1). Catalysed by hexokinase: 143194088, Hex-A.
  D-Glucose 6-phosphate <=> D-Fructose 6-phosphate (R00771, EC 5.3.1.9). Catalysed by glucose-6-phosphate isomerase: Pgi.
  D-Glucose 6-phosphate <=> 1D-myo-Inositol 3-phosphate (R07324, EC 5.5.1.4). Catalysed by myo-inositol-1-phosphate synthase: Inos (143204860).
  D-Ornithine <=> 5-Amino-2-oxopentanoic acid. D-Ornithine + H2O + Oxygen <=> 5-Amino-2-oxopentanoic acid + Ammonia + Hydrogen peroxide (R02457, EC 1.4.3.3). Catalysed by D-amino-acid oxidase: Daao2.
  Glutathione <=> Cys-Gly. Glutathione + H2O <=> Cys-Gly + L-Glutamate (R00494, EC 3.4.19.13). Catalysed by gamma-glutamyltranspeptidase / glutathione hydrolase: 143196683.
  Cys-Gly <=> Glycine + L-Cysteine. Cys-Gly + H2O <=> L-Cysteine + Glycine (R00899, EC 3.4.11.1, 3.4.11.2). Catalysed by leucyl aminopeptidase: Dip-B (143199739); aminopeptidase N: 143194766, superdeath (143195159), 143195289, 143195521, 143195558, 143195566, 143195695.
  Glutathione <=> (5-L-Glutamyl)-L-amino acid. Glutathione + L-Amino acid <=> Cys-Gly + (5-L-Glutamyl)-L-amino acid (R01262, EC 2.3.2.2). Catalysed by gamma-glutamyltranspeptidase / glutathione hydrolase: 143196683.
  (5-L-Glutamyl)-L-amino acid <=> 5-Oxoproline. (5-L-Glutamyl)-L-amino acid <=> 5-Oxoproline + L-Amino acid (R03749, EC 4.3.2.9). Catalysed by gamma-glutamylcyclotransferase: 143199354.
  R-S-Glutathione <=> R-S-Cysteinylglycine. R-S-Glutathione + H2O <=> R-S-Cysteinylglycine + L-Glutamate (R03916, EC 2.3.2.2). Catalysed by gamma-glutamyltranspeptidase / glutathione hydrolase: 143196683.
  R-S-Cysteinylglycine <=> S-Substituted L-cysteine. R-S-Cysteinylglycine + H2O <=> S-Substituted L-cysteine + Glycine (R04951, EC 3.4.11.1, 3.4.11.2). Catalysed by leucyl aminopeptidase: Dip-B; aminopeptidase N: 143194766, superdeath, 143195289, 143195521, 143195558, 143195566, 143195695.
  Glutathione disulfide <=> Glutathione. 2 Glutathione + ROOH <=> Glutathione disulfide + H2O + ROH (R12578, EC 1.11.1.27). Catalysed by peroxiredoxin 6: Prx6a.
  Lc4Cer <=> IV2Fuc-Lc4Cer. GDP-L-fucose + Lc4Cer <=> GDP + IV2Fuc-Lc4Cer (R06156, EC 2.4.1.69). Catalysed by galactoside 2-L-fucosyltransferase 1/2: 143196107.
  (Gal)3 (Glc)1 (GlcNAc)1 (Cer)1 <=> Type IB glycolipid. GDP-L-fucose + G00038 <=> GDP + Type IB glycolipid (R06170, EC 2.4.1.69). Catalysed by galactoside 2-L-fucosyltransferase 1/2: 143196107.
  IV3Gala-nLc4-Cer <=> Type II B antigen. GDP-L-fucose + IV3Gala-nLc4-Cer <=> GDP + Type II B antigen (R06027, EC 2.4.1.-). Catalysed by galactoside 2-L-fucosyltransferase 1/2: 143196107.
  Paragloboside <=> IV2Fuc-nLc4Cer. GDP-L-fucose + Paragloboside <=> GDP + IV2Fuc-nLc4Cer (R06024, EC 2.4.1.69). Catalysed by galactoside 2-L-fucosyltransferase 1/2: 143196107.
  Paragloboside <=> IV4Gala-nLc4-Cer. UDP-D-galactose + Paragloboside <=> UDP + IV4Gala-nLc4-Cer (R11375, EC 2.4.1.228). Catalysed by lactosylceramide 4-alpha-galactosyltransferase: 143196717, 143198585, 143200475.
  Dolichyl diphosphate <=> Dolichyl phosphate. Dolichyl diphosphate + H2O <=> Dolichyl phosphate + Orthophosphate (R01004, EC 3.6.1.43). Catalysed by dolichyldiphosphatase: 143202602.
  Pyridoxal <=> Pyridoxal phosphate. Pyridoxal phosphate + H2O <=> Pyridoxal + Orthophosphate (R00173, EC 3.1.3.74). Catalysed by pyridoxal phosphate phosphatase PHOSPHO2: 143202302.
  L-Asparagine <=> L-Aspartate. L-Asparagine + H2O <=> L-Aspartate + Ammonia (R00485, EC 3.5.1.1). Catalysed by L-asparaginase / beta-aspartyl-peptidase: 143202584.
  L-Asparagine <=> L-Aspartate. ATP + L-Aspartate + L-Glutamine + H2O <=> AMP + Diphosphate + L-Asparagine + L-Glutamate (R00578, EC 6.3.5.4). Catalysed by asparagine synthase (glutamine-hydrolysing): AsnS (143202494).
  IDP <=> IMP. IDP + H2O <=> IMP + Orthophosphate (R00961, EC 3.6.1.6). Catalysed by ectonucleoside triphosphate diphosphohydrolase 5/6: NTPase; soluble calcium-activated nucleotidase 1: 143202810.
  ITP <=> IMP. ITP + H2O <=> IMP + Diphosphate (R00720, EC 3.6.1.66). Catalysed by XTP/dITP diphosphohydrolase: 143202912.
  ITP <=> IDP. ATP + IDP <=> ADP + ITP (R00722, EC 2.7.4.6). Catalysed by nucleoside-diphosphate kinase: nmdyn-D7, awd, 143203663.
  Ethanol <=> Acetaldehyde. Ethanol + NAD+ <=> Acetaldehyde + NADH + H+ (R00754, EC 1.1.1.1). Catalysed by S-(hydroxymethyl)glutathione dehydrogenase / alcohol dehydrogenase: Fdh.
  P1,P4-Bis(5'-uridyl) tetraphosphate <=> UTP. P1,P4-Bis(5'-uridyl) tetraphosphate + H2O <=> UTP + UMP (R00969, EC 3.6.1.17). Catalysed by bis(5'-nucleosidyl)-tetraphosphatase: Apf.
  Dolichyl phosphate D-mannose <=> GDP-mannose + Dolichyl phosphate. GDP-mannose + Dolichyl phosphate <=> GDP + Dolichyl phosphate D-mannose (R01009, EC 2.4.1.83). Catalysed by dolichol-phosphate mannosyltransferase subunit 3: Dpm3 (143193809).
  D-Ribose <=> D-Ribose 5-phosphate. ATP + D-Ribose <=> ADP + D-Ribose 5-phosphate (R01051, EC 2.7.1.15). Catalysed by ribokinase: 143198041.
  ADP-ribose <=> D-Ribose 5-phosphate. ADP-ribose + H2O <=> AMP + D-Ribose 5-phosphate (R01054, EC 3.6.1.13). Catalysed by ADP-ribose diphosphatase: 143205729.
  Histamine <=> L-Histidine. L-Histidine <=> Histamine + CO2 (R01167, EC 4.1.1.22). Catalysed by histidine decarboxylase: Hdc (143200546).
  P1,P4-Bis(5'-guanosyl) tetraphosphate <=> GTP. P1,P4-Bis(5'-guanosyl) tetraphosphate + H2O <=> GTP + GMP (R01232, EC 3.6.1.17). Catalysed by bis(5'-nucleosidyl)-tetraphosphatase: Apf.
  2-Oxosuccinamate <=> Oxaloacetate. 2-Oxosuccinamate + H2O <=> Oxaloacetate + Ammonia (R00348, EC 3.5.1.3). Catalysed by omega-amidase: 143200932.
  Acyl-[acyl-carrier protein] <=> trans-2,3-Dehydroacyl-[acyl-carrier protein]. Acyl-[acyl-carrier protein] + NADP+ <=> trans-2,3-Dehydroacyl-[acyl-carrier protein] + NADPH + H+ (R01404, EC 1.3.1.-). Catalysed by fatty acid synthase, animal type: 143205277; mitochondrial enoyl-[acyl-carrier protein] reductase / trans-2-enoyl-CoA reductase: 143194160.
  D-Xylose <=> D-Xylonolactone. D-Xylose + NADP+ <=> D-Xylonolactone + NADPH + H+ (R01430, EC 1.1.1.179). Catalysed by dihydrodiol dehydrogenase / D-xylose 1-dehydrogenase (NADP): 143205300.
  D-Xylose <=> Xylitol. Xylitol + NADP+ <=> D-Xylose + NADPH + H+ (R01431, EC 1.1.1.21). Catalysed by aldehyde reductase: 143191616.
  Cob(I)alamin <=> Cobamide coenzyme. ATP + Cob(I)alamin <=> Triphosphate + Cobamide coenzyme (R01492, EC 2.5.1.17). Catalysed by cob(I)alamin adenosyltransferase: 143190968.
  Deoxycytidine <=> dCMP. dCMP + H2O <=> Deoxycytidine + Orthophosphate (R01664, EC 3.1.3.5, 3.1.3.89). Catalysed by 5'-nucleotidase: Nt5b, 143195332; 5'-deoxynucleotidase: 143201519; 5'-nucleotidase: 143193341.
  (R)-S-Lactoylglutathione <=> (R)-Lactate. (R)-S-Lactoylglutathione + H2O <=> Glutathione + (R)-Lactate (R01736, EC 3.1.2.6). Catalysed by hydroxyacylglutathione hydrolase: tzn (143198538).
  D-Sorbitol <=> alpha-D-Glucose. D-Sorbitol + NADP+ <=> alpha-D-Glucose + NADPH + H+ (R01787, EC 1.1.1.21). Catalysed by aldehyde reductase: 143191616.
  Sedoheptulose <=> Sedoheptulose 7-phosphate. ATP + Sedoheptulose <=> ADP + Sedoheptulose 7-phosphate (R01844, EC 2.7.1.14). Catalysed by sedoheptulokinase: 143200046.
  D-Glucosamine <=> D-Glucosamine 6-phosphate. ATP + D-Glucosamine <=> ADP + D-Glucosamine 6-phosphate (R01961, EC 2.7.1.1). Catalysed by hexokinase: 143194088, Hex-A.
  Imidazole-4-acetaldehyde <=> Imidazole-4-acetate. Imidazole-4-acetaldehyde + NAD+ + H2O <=> Imidazole-4-acetate + NADH + H+ (R04065, EC 1.2.1.3). Catalysed by aldehyde dehydrogenase (NAD+): 143195058, 143199983, 143203973; aldehyde dehydrogenase family 7 member A1: Aldh7A1.
  Methylimidazole acetaldehyde <=> Methylimidazoleacetic acid. Methylimidazole acetaldehyde + NAD+ + H2O <=> Methylimidazoleacetic acid + NADH + H+ (R04996, EC 1.2.1.5). Catalysed by aldehyde dehydrogenase (NAD(P)+): 143195071.
  5alpha-Pregnane-3,20-dione <=> Progesterone. 5alpha-Pregnane-3,20-dione + NADP+ <=> Progesterone + NADPH + H+ (R02208, EC 1.3.1.22). Catalysed by 3-oxo-5-alpha-steroid 4-dehydrogenase 3 / polyprenol reductase: 143204919.
  Arachidonate <=> Phosphatidylcholine. Phosphatidylcholine + H2O <=> 1-Acyl-sn-glycero-3-phosphocholine + Arachidonate (R01317, EC 3.1.1.4). Catalysed by secretory phospholipase A2: 143189433, 143192512, 143196652, sPLA2A, GXIVsPLA2; phospholipase B1, membrane-associated: 143190365; calcium-independent phospholipase A2: iPLA2-VIA.
